Biotin metabolism in Escherichia coli DEC15E
Subsystem of AGORA2 Escherichia coli DEC15E, a genome-scale metabolic model of Escherichia coli DEC15E, version 2.01. It holds 19 reactions and 12 genes.

1. 8-amino-7-oxononanoate synthase, EC 2.3.1.47
   L-alanine + H+ + Pimeloyl-CoA <=> 8-Amino-7-oxononanoate + CO2 + CoA  (cytosol)
   MetaNetX MNXR733

2. adenosylmethionine-8-amino-7-oxononanoate transaminase, EC 2.6.1.62
   8-Amino-7-oxononanoate + S-Adenosyl-L-methionine <=> S-Adenosyl-4-methylthio-2-oxobutanoate + 7,8-Diaminononanoate  (cytosol)
   Genes: 868210.3.840.peg
   MetaNetX MNXR700

3. dethiobiotin synthase, EC 6.3.3.3
   ATP + CO2 + 7,8-Diaminononanoate => ADP + Dethiobiotin + 3 H+ + phosphate  (cytosol)
   Genes: 868210.3.2042.peg or 868210.3.844.peg
   MetaNetX MNXR1455

4. Biotin synthase, EC 2.8.1.6
   S-Adenosyl-L-methionine + Dethiobiotin + Sulfur => Biotin + 5-Deoxyadenosine + H+ + L-methionine  (cytosol)
   Genes: 868210.3.841.peg
   MetaNetX MNXR81823

5. Biotin-amide amidohydrolase
   Biotin amide + H2O <=> Biotin + Ammonium  (cytosol)
   Genes: WP_001295506.1 or BD72_RS02125

6. Biotin sulfoxide reductase, EC 1.-.-.-
   d-biotin d-sulfoxide + H+ + NADH => Biotin + H2O + NAD+  (cytosol)
   Genes: BD72_RS04710
   MetaNetX MNXR26767

7. Biotin sulfoxide reductase, EC 1.-.-.-
   d-biotin d-sulfoxide + H+ + NADPH => Biotin + H2O + NADP+  (cytosol)
   Genes: BD72_RS04710
   MetaNetX MNXR26768

8. biotin-carboxyl-carrier-protein:carbon-dioxide ligase (ADP-forming)
   Holocarboxylase (biotin covalent bound to Lys residue of apoC) + ATP + Bicarbonate => ADP + Carboxybiotin-carboxyl-carrier protein + H+ + phosphate  (cytosol)
   Genes: (BD72_RS02030 and BD72_RS06135 and unknown gene and BD72_RS06140) or WP_000815510.1

9. Biotinidase (Biotin), EC 3.5.1.12
   Biocytin + H2O => Biotin + L-lysine  (cytosol)
   Genes: WP_001295506.1 or BD72_RS02125
   MetaNetX MNXR96331

10. Malonyl-CoA methyltransferase BioC, EC 2.1.1.197
   S-Adenosyl-L-methionine + Malonyl-CoA => S-Adenosyl-L-homocysteine + Malonyl-CoA methyl ester  (cytosol)

11. Malonyl-CoA condensation catalyzed by FabH
   H+ + Malonyl-[acyl-carrier protein] + Malonyl-CoA methyl ester => 3-ketoglutaryl-ACP methyl ester + CO2 + CoA  (cytosol)

12. 3-ketoacyl-ACP-reductase (FabG)
   3-ketoglutaryl-ACP methyl ester + H+ + NADPH => 3-hydroxyglutaryl-ACP methyl ester + NADP+  (cytosol)

13. 3-hydroxyacyl-ACP-dehydratase (FabZ)
   3-hydroxyglutaryl-ACP methyl ester => Enoylglutaryl-ACP methyl ester + H2O  (cytosol)

14. Enoyl-ACP-reductase (FabI)
   Enoylglutaryl-ACP methyl ester + H+ + NADPH => Glutaryl-ACP methyl ester + NADP+  (cytosol)

15. Glutaryl-ACP condensation catalyzed by FabB or FabF
   Glutaryl-ACP methyl ester + H+ + Malonyl-[acyl-carrier protein] => 3-ketopimeloyl-ACP methyl ester + acyl carrier protein + CO2  (cytosol)

16. 3-ketoacyl-ACP-reductase (FabG)
   3-ketopimeloyl-ACP methyl ester + H+ + NADPH => 3-hydroxypimeloyl-ACP methyl ester + NADP+  (cytosol)

17. 3-hydroxyacyl-ACP-dehydratase (FabZ)
   3-hydroxypimeloyl-ACP methyl ester => Enoylpimeloyl-ACP methyl ester + H2O  (cytosol)

18. Enoyl-ACP-reductase (FabI)
   Enoylpimeloyl-ACP methyl ester + H+ + NADPH => NADP+ + Pimeloyl-ACP methyl ester  (cytosol)

19. Cleavage of ester from pimeloyl-ACP methyl ester (BioH), EC 3.1.1.85
   H2O + Pimeloyl-ACP methyl ester => H+ + methanol + Pimeloyl-ACP  (cytosol)
   Genes: 868210.3.4076_4.peg

Genes: 868210.3.840.peg, WP_001295506.1, BD72_RS02125, BD72_RS04710, BD72_RS02030, BD72_RS06135, BD72_RS06140, WP_000815510.1, 868210.3.841.peg, 868210.3.2042.peg, 868210.3.844.peg, 868210.3.4076_4.peg